A KEGG organism pathway
Organism: Escherichia coli O104:H4 2009EL-2050 (EAEC) (Prokaryotes > Bacteria > Enterobacteria > Escherichia)
The steps and any description are KEGG's general ones. This genome's genes are matched to them by orthology.

Genes
rnc (O3M_06620): ribonuclease III [K03685; EC 3.1.26.3]
O3M_22725: oligoribonuclease [K13288; EC 3.1.-.-]

The pathway described above: Ribosome biogenesis in eukaryotes - Escherichia coli O104:H4 2009EL-2050 (EAEC)
KEGG pathway esm03008
Class: Genetic Information Processing > Translation
